Model Exported from COBRA Toolbox (hongzhonglu/yeast_GEM_multi_omics_analysis): Arginine and proline metabolism
Organism: Saccharomyces cerevisiae S288C
22 reactions and 14 genes.

reaction | equation | compartment | EC | gene rule | PMID
adenosylmethionine decarboxylase | H+ + S-adenosyl-L-methionine => CO2 + S-adenosylmethioninamine | cytoplasm | - | SPE2 | -
spermine synthase | S-adenosylmethioninamine + spermidine => 5'-S-methyl-5'-thioadenosine + H+ + spermine | cytoplasm | - | SPE4 | -
poylamine oxidase | H2O + oxygen + spermine => 3-aminopropanal + hydrogen peroxide + spermidine | cytoplasm | - | FMS1 | -
deoxyhypusine synthase, cytosolic/mitochondrial | H2O + spermidine + ubiquinone-6 => 4-aminobutanal + trimethylenediamine + ubiquinol-6 | cytoplasm | - | DYS1 | -
spermidine acetyltransferase | acetyl-CoA + spermidine => CoA + H+ + N(1)-acetylspermidine | cytoplasm | - | - | -
diamine transaminase | acetyl-CoA + spermine => CoA + H+ + N(1)-acetylspermine | cytoplasm | - | PAA1 | -
amidase | 4-guanidinobutanamide + H2O => 4-guanidinobutanoic acid + ammonium | cytoplasm | - | AMD2 or HER2 | -
Aminobutyraldehyde dehydrogenase | 4-aminobutanal + H2O + NAD => gamma-aminobutyrate + 2 H+ + NADH | cytoplasm | - | ALD4 | -
L-1-pyrroline-3-hydroxy-5-carboxylate dehydrogenase | 1-pyrroline-3-hydroxy-5-carboxylic acid + 2 H2O + NAD <=> erythro-4-hydroxy-L-glutamic acid + H+ + NADH | cytoplasm | - | PUT2 | -
L-4-hydroxyglutamate semialdehyde dehydrogenase | H2O + L-4-hydroxyglutamic semialdehyde + NAD <=> erythro-4-hydroxy-L-glutamic acid + 2 H+ + NADH | cytoplasm | - | PUT2 | -
L-erythro-4-hydroxyglutamate:2-oxoglutarate aminotransferase | 2-oxoglutarate + erythro-4-hydroxy-L-glutamic acid => 4-hydroxy-2-oxoglutarate + L-glutamate | cytoplasm | - | AAT2 | -
glutamate 5-kinase | ATP + L-glutamate => ADP + L-gamma-glutamyl phosphate | cytoplasm | - | PRO1 | -
glutamate-5-semialdehyde dehydrogenase | H+ + L-gamma-glutamyl phosphate + NADPH => L-glutamic 5-semialdehyde + NADP(+) + phosphate | cytoplasm | - | PRO2 | -
L-glutamate 5-semialdehyde dehydratase | L-glutamic 5-semialdehyde <=> 1-pyrroline-5-carboxylate + H+ + H2O | cytoplasm | - | - | -
pyrroline-5-carboxylate reductase | 1-pyrroline-5-carboxylate + 2 H+ + NADPH => L-proline + NADP(+) | cytoplasm | - | PRO3 | -
L-erythro-4-hydroxyglutamate:2-oxoglutarate aminotransferase | 2-oxoglutarate + erythro-4-hydroxy-L-glutamic acid => 4-hydroxy-2-oxoglutarate + L-glutamate | cytoplasm | - | AAT2 | -
ornithine transaminase | 2-oxoglutarate + ornithine => L-glutamate + L-glutamic 5-semialdehyde | cytoplasm | - | CAR2 | -
L-1-pyrroline-3-hydroxy-5-carboxylate spontaneous conversion to L-4-hydroxyglutamate semialdehyde | 1-pyrroline-3-hydroxy-5-carboxylic acid + H+ + H2O => L-4-hydroxyglutamic semialdehyde | cytoplasm | - | - | -
R07420 | N-phosphocreatine => phosphate + creatinine | cytoplasm | - | - | -
ATP:L-arginine Nomega-phosphotransferase | ADP + H+ + N(omega)-phospho-L-arginine <=> ATP + L-arginine | cytoplasm | - | - | -
L-hydroxyproline reductase (NADP) | 1-pyrroline-3-hydroxy-5-carboxylic acid + 2 H+ + NADPH => NADP(+) + trans-4-hydroxy-L-proline | cytoplasm | - | PRO3 | -
trans-4-hydroxy-L-proline dehydrogenase | NAD + trans-4-hydroxy-L-proline <=> 1-pyrroline-3-hydroxy-5-carboxylic acid + 2 H+ + NADH | cytoplasm | - | PRO3 | -

Genes: SPE2, AMD2, HER2, ALD4, DYS1, PRO1, PRO2, PUT2, AAT2, PRO3, CAR2, FMS1, SPE4, PAA1